One subsystem of JB_bin_3_pep (JianfengLiu1/Biohydrogen_GEMs_iMeta), a genome-scale metabolic model of an organism or community that the file does not name: 6 reactions and 3 genes.
The model file names no subsystems; reactions are grouped by the subsystem or pathway that their identifiers have in BiGG, VMH, KEGG or MetaCyc, so a group may be only a fragment of its pathway.

- DGDP + H+ + Phosphoenolpyruvate -> DGTP + Pyruvate in the cytosol. DGTP:pyruvate 2-O-phosphotransferase, cytosol (EC 2.7.1.40), encoded by JB_bin_3_GM001102.
- ATP + Deoxyguanosine -> ADP + DGMP + H+ in the cytosol. Deoxyguanosine kinase (EC 2.7.1.113, 2.7.1.145, 2.7.1.74), encoded by JB_bin_3_GM001811.
- ATP + GTP + 6 H+ -> AMP + PppGpp in the cytosol. GDPDPKE, encoded by JB_bin_3_GM000172.
- H2O + PppGpp -> GTP + 7 H+ + Diphosphate in the cytosol. PPGPPDPE, encoded by JB_bin_3_GM000172.
- 2-Deoxy-D-ribose 1-phosphate + 2 H+ <-> 2-deoxy-alpha-D-ribose 1-phosphate in the cytosol. R1PI, no gene assigned.
- DADP + H+ + Phosphoenolpyruvate -> DATP + Pyruvate in the cytosol. DATP:pyruvate O2-phosphotransferase Purine metabolism EC:2.7.1.40, encoded by JB_bin_3_GM001102.

Subsystem: Purine metabolism